Lysine metabolism in an organism or community that the file does not name
Subsystem of 644 (emmaatlls/git_repository_emma), a genome-scale metabolic model of an organism or community that the file does not name. It holds 10 reactions and 10 genes.
The model file names no subsystems; reactions are grouped by the subsystem or pathway that their identifiers have in BiGG, VMH, KEGG or MetaCyc, so a group may be only a fragment of its pathway.

- L 2 Aminoadipate 6 semialdehyde + H2O + Nicotinamide adenine dinucleotide → L 2 Aminoadipate + 2 H+ + Nicotinamide adenine dinucleotide - reduced in the cytosol. L-aminoadipate-semialdehyde dehydrogenase (NADH) (EC 1.2.1.31), encoded by JMCDPC_03965.
- 2 Oxoadipate + L-Glutamate ⇌ L 2 Aminoadipate + 2-Oxoglutarate in the cytosol. 2 aminoadipate transaminase (EC 2.6.1.39), encoded by JMCDPC_02731.
- 5-Aminopentanoate + 2-Oxoglutarate ⇌ L-Glutamate + 5-Oxopentanoate in the cytosol. 5-aminopentanoate:2-oxoglutarate aminotransferase (EC 2.6.1.48), encoded by JMCDPC_02729.
- H2O + Nicotinamide adenine dinucleotide + 5-Oxopentanoate ⇌ Glutarate + 2 H+ + Nicotinamide adenine dinucleotide - reduced in the cytosol. Glutarate-semialdehyde:NAD+ oxidoreductase (EC 1.2.1.20), encoded by JMCDPC_02724.
- 2-Oxoglutarate + Glutarate + O2 → (S)-2-Hydroxyglutarate + CO2 + Succinate in the cytosol. Glutarate hydroxylase, no gene assigned.
- Flavin adenine dinucleotide oxidized + H2O + D-Lysine → 6-Amino-2-oxohexanoate + Flavin adenine dinucleotide reduced + Ammonium in the cytosol. D Amino acid dehydrogenase, encoded by JMCDPC_02513 or JMCDPC_02777 or JMCDPC_04813.
- D-Lysine + Pyruvate ⇌ 6-Amino-2-oxohexanoate + D-Alanine in the cytosol. D Lysinepyruvate aminotransferase, no gene assigned.
- 2 Oxoadipate + H+ + Lipoamide → S-Glutaryldihydrolipoamide + CO2 in the cytosol. 2 Oxoadipatelipoamde 2 oxidoreductase decarboxylating and acceptor succinylating (EC 1.2.4.2), encoded by JMCDPC_03222.
- S-Glutaryldihydrolipoamide + Coenzyme A ⇌ Dihydrolipoamide + Glutaryl-CoA mitochondria in the cytosol. Glutaryl CoAdihydrolipoamide S succinyltransferase (EC 2.3.1.61), encoded by JMCDPC_03222 or JMCDPC_03223.
- Flavin adenine dinucleotide oxidized + Glutaryl-CoA mitochondria + H+ → Crotonoyl-CoA + CO2 + Flavin adenine dinucleotide reduced in the cytosol. Glutaryl-CoA dehydrogenase (citosol) (EC 1.3.8.6, 1.3.99.7), encoded by JMCDPC_01681.

Genes: JMCDPC_03965, JMCDPC_02731, JMCDPC_02729, JMCDPC_02513, JMCDPC_02777, JMCDPC_04813, JMCDPC_03222, JMCDPC_03223, JMCDPC_01681, JMCDPC_02724